One subsystem of Nitrosomonas_europaea_ATCC_19718_SEED_model (yw595/SEED), a genome-scale metabolic model of Nitrosomonas europaea ATCC 19718: 5 reactions and 3 genes.

reaction | equation | compartment | EC | gene rule | PMID
L-Aspartate:2-oxoglutarate aminotransferase | Oxaloacetate + Pretyrosine ⇌ L-Aspartate + Prephenate | cytosol | 2.6.1.57 | peg.322 | -
L-Phenylalanine:2-oxoglutarate aminotransferase | 2-Oxoglutarate + L-Phenylalanine ⇌ L-Glutamate + Phenylpyruvate | cytosol | 2.6.1.1, 2.6.1.9 | peg.322 and peg.627 | -
L-Tyrosine:2-oxoglutarate aminotransferase | 2-Oxoglutarate + L-Tyrosine ⇌ L-Glutamate + p-hydroxyphenylpyruvate | cytosol | 2.6.1.1, 2.6.1.9 | peg.322 and peg.627 | -
L-arogenate:NAD+ oxidoreductase | NAD + Pretyrosine → NADH + CO2 + L-Tyrosine | cytosol | 1.3.1.43 | peg.323 | -
L-arogenate:NAD+ oxidoreductase | NADP + Pretyrosine → NADPH + CO2 + L-Tyrosine | cytosol | 1.3.1.43 | peg.323 | -

Subsystem: Phenylalanine and Tyrosine Branches from Chorismate